Pathway: Carbapenem biosynthesis - Listeria monocytogenes Finland 1998
KEGG pathway lms00332
Organism: Listeria monocytogenes Finland 1998 (Prokaryotes > Bacteria > Bacilli > Listeria)
Derived from the reference map by orthology, which does not show that the pathway is active here.
Class: Metabolism > Biosynthesis of other secondary metabolites

## Reactions
- L-Glutamate => L-Glutamyl 5-phosphate. ATP + L-Glutamate <=> ADP + L-Glutamyl 5-phosphate (R00239, EC 2.7.2.11). Catalysed by glutamate 5-kinase: LMLG_0992.
- L-Glutamyl 5-phosphate => L-Glutamate 5-semialdehyde. L-Glutamate 5-semialdehyde + Orthophosphate + NADP+ <=> L-Glutamyl 5-phosphate + NADPH + H+ (R03313, EC 1.2.1.41). Catalysed by glutamate-5-semialdehyde dehydrogenase: LMLG_0993.
